Pathway: Metabolic pathways - Pseudomonas donghuensis (part 10 of 10)
KEGG pathway pdw01100
Organism: Pseudomonas donghuensis (Prokaryotes > Bacteria > other Gammaproteobacteria > Pseudomonas)
Projected from a reference pathway through KEGG orthologs, so not all of it need apply to this organism.

[Further reactions]
  (R)-S-Lactoylglutathione <=> (R)-Lactate. (R)-S-Lactoylglutathione + H2O <=> Glutathione + (R)-Lactate (R01736, EC 3.1.2.6). Catalysed by hydroxyacylglutathione hydrolase: BV82_0156, gloB (BV82_1112).
  2-Keto-D-gluconic acid <=> D-Gluconic acid. D-Gluconic acid + NADP+ <=> 2-Keto-D-gluconic acid + NADPH + H+ (R01739, EC 1.1.1.215). Catalysed by glyoxylate/hydroxypyruvate/2-ketogluconate reductase: BV82_4725.
  O-Acetyl-L-homoserine <=> L-Homoserine. Acetyl-CoA + L-Homoserine <=> CoA + O-Acetyl-L-homoserine (R01776, EC 2.3.1.31). Catalysed by homoserine O-acetyltransferase/O-succinyltransferase: BV82_2546.
  Quinate <=> 3-Dehydroquinate. Quinate + NAD+ <=> 3-Dehydroquinate + NADH + H+ (R01872, EC 1.1.1.24). Catalysed by quinate/shikimate dehydrogenase (NAD+): BV82_0037.
  Quinate <=> 3-Dehydroquinate. Quinate + PQQ <=> PQQH2 + 3-Dehydroquinate (R01873, EC 1.1.5.8). Catalysed by quinate dehydrogenase (quinone): BV82_3572.
  O-Acetyl-L-homoserine <=> L-Homocysteine. O-Acetyl-L-homoserine + Thiosulfate + Thioredoxin + H+ <=> L-Homocysteine + Sulfite + Thioredoxin disulfide + Acetate (R02026). Catalysed by O-acetylhomoserine (thiol)-lyase: BV82_1432.
  Imidazole-4-acetaldehyde <=> Imidazole-4-acetate. Imidazole-4-acetaldehyde + NAD+ + H2O <=> Imidazole-4-acetate + NADH + H+ (R04065, EC 1.2.1.3). Catalysed by aldehyde dehydrogenase (NAD+): BV82_5128.
  N-Methylhistamine <=> Methylimidazole acetaldehyde. N-Methylhistamine + H2O + Oxygen <=> Methylimidazole acetaldehyde + Ammonia + Hydrogen peroxide (R04674, EC 1.4.3.4). Catalysed by monoamine oxidase: BV82_2682.
  trans-Aconitate <=> cis-Aconitate (R02244, EC 5.3.3.7). Catalysed by aconitate Delta-isomerase: BV82_4768.
  Nicotinamide-beta-riboside <=> Nicotinamide D-ribonucleotide. Nicotinamide D-ribonucleotide + H2O <=> Nicotinamide-beta-riboside + Orthophosphate (R02323, EC 3.1.3.5). Catalysed by 5'-nucleotidase: BV82_3827; 5'/3'-nucleotidase: surE.
  Nicotinamide D-ribonucleotide <=> NAD+. NAD+ + H2O <=> AMP + Nicotinamide D-ribonucleotide (R00103, EC 3.6.1.22, 3.6.1.9). Catalysed by NAD+ diphosphatase: nudC; nucleoside triphosphate diphosphatase: mazG.
  Nicotinamide D-ribonucleotide <=> NAD+. ATP + Nicotinamide D-ribonucleotide <=> Diphosphate + NAD+ (R00137, EC 2.7.7.18). Catalysed by nicotinate-nucleotide adenylyltransferase: nadD.
  Nicotinamide D-ribonucleotide <=> Nicotinate D-ribonucleotide. Nicotinamide D-ribonucleotide + H2O <=> Nicotinate D-ribonucleotide + Ammonia (R02322, EC 3.5.1.42). Catalysed by nicotinamide-nucleotide amidase: BV82_0582.
  Deoxyuridine <=> dUMP. dUMP + H2O <=> Deoxyuridine + Orthophosphate (R02102, EC 3.1.3.5). Catalysed by 5'-nucleotidase: BV82_3827; 5'/3'-nucleotidase: surE.
  (R)-S-Lactoylglutathione <=> Methylglyoxal. (R)-S-Lactoylglutathione <=> Glutathione + Methylglyoxal (R02530, EC 4.4.1.5). Catalysed by lactoylglutathione lyase: gloA (BV82_3207).
  beta-D-Fructose 6-phosphate <=> alpha-D-Glucose 6-phosphate. alpha-D-Glucose 6-phosphate <=> beta-D-Fructose 6-phosphate (R02740, EC 5.3.1.9). Catalysed by glucose-6-phosphate isomerase: pgi.
  2-Deoxy-D-ribose 5-phosphate <=> Deoxyribose. 2-Deoxy-D-ribose 5-phosphate + ADP <=> Deoxyribose + ATP (R02750, EC 2.7.1.15). Catalysed by ribokinase: rbsK.
  3-Oxoacyl-[acyl-carrier protein] <=> (3R)-3-Hydroxyacyl-[acyl-carrier protein]. (3R)-3-Hydroxyacyl-[acyl-carrier protein] + NADP+ <=> 3-Oxoacyl-[acyl-carrier protein] + NADPH + H+ (R02767, EC 1.1.1.100). Catalysed by 3-oxoacyl-[acyl-carrier protein] reductase: fabG, BV82_2899, BV82_4112, BV82_4707.
  (3R)-3-Hydroxyacyl-[acyl-carrier protein] <=> trans-2,3-Dehydroacyl-[acyl-carrier protein]. (3R)-3-Hydroxyacyl-[acyl-carrier protein] <=> trans-2,3-Dehydroacyl-[acyl-carrier protein] + H2O (R10208, EC 4.2.1.59). Catalysed by 3-hydroxyacyl-[acyl-carrier protein] dehydratase / trans-2-decenoyl-[acyl-carrier protein] isomerase: fabA; 3-hydroxyacyl-[acyl-carrier-protein] dehydratase: fabZ.
  UDP-N-acetylmuramoyl-L-alanine <=> UDP-N-acetylmuramoyl-L-alanyl-D-glutamate. ATP + UDP-N-acetylmuramoyl-L-alanine + D-Glutamate <=> ADP + Orthophosphate + UDP-N-acetylmuramoyl-L-alanyl-D-glutamate (R02783, EC 6.3.2.9). Catalysed by UDP-N-acetylmuramoylalanine--D-glutamate ligase: BV82_4638.
  UDP-N-acetylmuramoyl-L-alanyl-gamma-D-glutamyl-L-lysine <=> UDPMurNAc(oyl-L-Ala-D-gamma-Glu-L-Lys-D-Ala-D-Ala). ATP + UDP-N-acetylmuramoyl-L-alanyl-gamma-D-glutamyl-L-lysine + D-Alanyl-D-alanine <=> ADP + Orthophosphate + UDPMurNAc(oyl-L-Ala-D-gamma-Glu-L-Lys-D-Ala-D-Ala) (R04573, EC 6.3.2.10). Catalysed by UDP-N-acetylmuramoyl-tripeptide--D-alanyl-D-alanine ligase: BV82_4640.
  UDPMurNAc(oyl-L-Ala-D-gamma-Glu-L-Lys-D-Ala-D-Ala) <=> MurAc(oyl-L-Ala-D-gamma-Glu-L-Lys-D-Ala-D-Ala)-diphospho-undecaprenol. UDPMurNAc(oyl-L-Ala-D-gamma-Glu-L-Lys-D-Ala-D-Ala) + di-trans,poly-cis-Undecaprenyl phosphate <=> UMP + MurAc(oyl-L-Ala-D-gamma-Glu-L-Lys-D-Ala-D-Ala)-diphospho-undecaprenol (R05629, EC 2.7.8.13). Catalysed by phospho-N-acetylmuramoyl-pentapeptide-transferase: BV82_4639.
  MurAc(oyl-L-Ala-D-gamma-Glu-L-Lys-D-Ala-D-Ala)-diphospho-undecaprenol <=> Undecaprenyl-diphospho-N-acetylmuramoyl-(N-acetylglucosamine)-L-alanyl-gamma-D-glutamyl-L-lysyl-D-alanyl-D-alanine. MurAc(oyl-L-Ala-D-gamma-Glu-L-Lys-D-Ala-D-Ala)-diphospho-undecaprenol + UDP-N-acetyl-alpha-D-glucosamine <=> Undecaprenyl-diphospho-N-acetylmuramoyl-(N-acetylglucosamine)-L-alanyl-gamma-D-glutamyl-L-lysyl-D-alanyl-D-alanine + UDP (R05662, EC 2.4.1.227). Catalysed by UDP-N-acetylglucosamine--N-acetylmuramyl-(pentapeptide) pyrophosphoryl-undecaprenol N-acetylglucosamine transferase: murG.
  XTP <=> Xanthosine 5'-phosphate. XTP + H2O <=> Xanthosine 5'-phosphate + Diphosphate (R02720, EC 3.6.1.66). Catalysed by XTP/dITP diphosphohydrolase: rdgB.
  5-Hydroxyindoleacetaldehyde <=> Serotonin. Serotonin + H2O + Oxygen <=> 5-Hydroxyindoleacetaldehyde + Ammonia + Hydrogen peroxide (R02908, EC 1.4.3.4). Catalysed by monoamine oxidase: BV82_2682.
  Pantetheine <=> Pantetheine 4'-phosphate. ATP + Pantetheine <=> ADP + Pantetheine 4'-phosphate (R02971, EC 2.7.1.33). Catalysed by type III pantothenate kinase: BV82_1949.
  UDP-N-acetylmuramoyl-L-alanine <=> UDP-N-acetylmuramate. ATP + UDP-N-acetylmuramate + L-Alanine <=> ADP + Orthophosphate + UDP-N-acetylmuramoyl-L-alanine (R03193, EC 6.3.2.8). Catalysed by UDP-N-acetylmuramate--alanine ligase: murC (BV82_4635).
  4-Trimethylammoniobutanal <=> 4-Trimethylammoniobutanoate. 4-Trimethylammoniobutanal + NAD+ + H2O <=> 4-Trimethylammoniobutanoate + NADH + H+ (R03283, EC 1.2.1.3). Catalysed by aldehyde dehydrogenase (NAD+): BV82_5128.
  3-Hydroxyphenylacetate <=> 3,4-Dihydroxyphenylacetate. 3-Hydroxyphenylacetate + Oxygen + NADH + H+ <=> 3,4-Dihydroxyphenylacetate + NAD+ + H2O (R03299, EC 1.14.14.9). Catalysed by 4-hydroxyphenylacetate 3-monooxygenase: BV82_1320.
  2-Carboxy-2,5-dihydro-5-oxofuran-2-acetate <=> 3-Carboxy-cis,cis-muconate (R03307, EC 5.5.1.2). Catalysed by 3-carboxy-cis,cis-muconate cycloisomerase: BV82_4559.
  3-Carboxy-cis,cis-muconate <=> 3,4-Dihydroxybenzoate. 3,4-Dihydroxybenzoate + Oxygen <=> 3-Carboxy-cis,cis-muconate (R01631, EC 1.13.11.3). Catalysed by protocatechuate 3,4-dioxygenase, alpha subunit: pcaG (BV82_0029); protocatechuate 3,4-dioxygenase, beta subunit: pcaH (BV82_0028).
  2-Carboxy-2,5-dihydro-5-oxofuran-2-acetate <=> 2-Oxo-2,3-dihydrofuran-5-acetate. 2-Carboxy-2,5-dihydro-5-oxofuran-2-acetate <=> 2-Oxo-2,3-dihydrofuran-5-acetate + CO2 (R03470, EC 4.1.1.44). Catalysed by 4-carboxymuconolactone decarboxylase: BV82_0306, BV82_1502, pcaC (BV82_4557).
  3'-AMP <=> Adenosine. 3'-AMP + H2O <=> Adenosine + Orthophosphate (R01562, EC 3.1.3.6). Catalysed by 5'/3'-nucleotidase: surE.
  3'-UMP <=> Uridine. 3'-UMP + H2O <=> Uridine + Orthophosphate (R01877, EC 3.1.3.6). Catalysed by 5'/3'-nucleotidase: surE.
  Carbamate <=> Carbamoyl phosphate. ATP + Carbamate <=> ADP + Carbamoyl phosphate (R01395, EC 2.7.2.2, 6.3.5.5). Catalysed by carbamate kinase: arcC; carbamoyl-phosphate synthase large subunit: carB; carbamoyl-phosphate synthase small subunit: carA.
  Hydrogen selenide <=> Selenophosphoric acid. ATP + Hydrogen selenide + H2O <=> AMP + Selenophosphoric acid + Orthophosphate (R03595, EC 2.7.9.3). Catalysed by selenide, water dikinase: selD (BV82_0220).
  Selenophosphoric acid <=> L-Selenocysteinyl-tRNA(Sec). L-Seryl-tRNA(Sec) + Selenophosphoric acid <=> L-Selenocysteinyl-tRNA(Sec) + Orthophosphate (R08219, EC 2.9.1.1). Catalysed by L-seryl-tRNA(Ser) seleniumtransferase: BV82_5012.
  Glutaminyl-tRNA <=> L-Glutamine. ATP + L-Glutamine + tRNA(Gln) <=> AMP + Diphosphate + Glutaminyl-tRNA (R03652, EC 6.1.1.18). Catalysed by glutaminyl-tRNA synthetase: BV82_3797.
  Aminoacetone <=> Methylglyoxal. Aminoacetone + H2O + Oxygen <=> Methylglyoxal + Ammonia + Hydrogen peroxide (R02529, EC 1.4.3.4). Catalysed by monoamine oxidase: BV82_2682.
  Phylloquinone <=> Phylloquinol. Phylloquinone + NADH + H+ <=> Phylloquinol + NAD+ (R03816, EC 1.6.5.2). Catalysed by NAD(P)H dehydrogenase (quinone): BV82_0145, BV82_3543, BV82_5129; NAD(P)H dehydrogenase (quinone): wrbA.
  Glutaminyl-tRNA <=> L-Glutamyl-tRNA(Gln). Glutaminyl-tRNA + L-Glutamate + Orthophosphate + ADP <=> L-Glutamyl-tRNA(Gln) + L-Glutamine + ATP + H2O (R03905, EC 6.3.5.7). Catalysed by aspartyl-tRNA(Asn)/glutamyl-tRNA(Gln) amidotransferase subunit A: gatA (BV82_0310); aspartyl-tRNA(Asn)/glutamyl-tRNA(Gln) amidotransferase subunit B: gatB (BV82_0309); aspartyl-tRNA(Asn)/glutamyl-tRNA(Gln) amidotransferase subunit C: gatC (BV82_0311).
  3'-CMP <=> Cytidine. 3'-CMP + H2O <=> Cytidine + Orthophosphate (R02370, EC 3.1.3.6). Catalysed by 5'/3'-nucleotidase: surE.
  2-Hydroxyglutarate <=> 2-Hydroxyglutaryl-CoA. Acetyl-CoA + 2-Hydroxyglutarate <=> Acetate + 2-Hydroxyglutaryl-CoA (R04000, EC 2.8.3.12). Catalysed by glutaconate CoA-transferase, subunit A: BV82_4562; glutaconate CoA-transferase, subunit B: BV82_4561.
  3-Hydroxyisovaleryl-CoA <=> 3-Methylcrotonyl-CoA. 3-Hydroxyisovaleryl-CoA <=> 3-Methylcrotonyl-CoA + H2O (R04137, EC 4.2.1.17). Catalysed by enoyl-CoA hydratase: BV82_1127, BV82_5061; 3-hydroxyacyl-CoA dehydrogenase / enoyl-CoA hydratase / 3-hydroxybutyryl-CoA epimerase / enoyl-CoA isomerase: fadB.
  2-Aminoethylphosphonate <=> Phosphonoacetaldehyde. 2-Aminoethylphosphonate + Pyruvate <=> Phosphonoacetaldehyde + L-Alanine (R04152, EC 2.6.1.37). Catalysed by 2-aminoethylphosphonate-pyruvate transaminase: BV82_1120.
  (2S,3S)-3-Hydroxy-2-methylbutanoyl-CoA <=> 2-Methylacetoacetyl-CoA. (2S,3S)-3-Hydroxy-2-methylbutanoyl-CoA + NAD+ <=> 2-Methylacetoacetyl-CoA + NADH + H+ (R04203, EC 1.1.1.35). Catalysed by 3-hydroxyacyl-CoA dehydrogenase / enoyl-CoA hydratase / 3-hydroxybutyryl-CoA epimerase / enoyl-CoA isomerase: fadB.
  (2S,3S)-3-Hydroxy-2-methylbutanoyl-CoA <=> 2-Methylbut-2-enoyl-CoA. (2S,3S)-3-Hydroxy-2-methylbutanoyl-CoA <=> 2-Methylbut-2-enoyl-CoA + H2O (R04204, EC 4.2.1.17). Catalysed by enoyl-CoA hydratase: BV82_1127, BV82_5061; 3-hydroxyacyl-CoA dehydrogenase / enoyl-CoA hydratase / 3-hydroxybutyryl-CoA epimerase / enoyl-CoA isomerase: fadB.
  2-Methylbut-2-enoyl-CoA <=> (S)-2-Methylbutanoyl-CoA. (S)-2-Methylbutanoyl-CoA + Acceptor <=> 2-Methylbut-2-enoyl-CoA + Reduced acceptor (R03172, EC 1.3.8.1, 1.3.8.7). Catalysed by butyryl-CoA dehydrogenase: BV82_1126; acyl-CoA dehydrogenase: BV82_1204, BV82_5124.
  trans-3-Hydroxy-L-proline <=> 1-Pyrroline-2-carboxylate. trans-3-Hydroxy-L-proline <=> 1-Pyrroline-2-carboxylate + H2O (R04374, EC 4.2.1.77). Catalysed by trans-L-3-hydroxyproline dehydratase: BV82_1489.
  5-Hydroxyindoleacetaldehyde <=> 5-Hydroxyindoleacetate. 5-Hydroxyindoleacetaldehyde + NAD+ + H2O <=> 5-Hydroxyindoleacetate + H+ + NADH (R04903, EC 1.2.1.3). Catalysed by aldehyde dehydrogenase (NAD+): BV82_5128.
  5-Hydroxykynurenamine <=> 4,6-Dihydroxyquinoline. 5-Hydroxykynurenamine + H2O + Oxygen <=> 4,6-Dihydroxyquinoline + Ammonia + Hydrogen peroxide + H2O (R04908, EC 1.4.3.4). Catalysed by monoamine oxidase: BV82_2682.
  5-Hydroxykynurenamine <=> 5-Hydroxykynurenine. 5-Hydroxykynurenamine + CO2 <=> 5-Hydroxykynurenine (R04909, EC 4.1.1.28). Catalysed by aromatic-L-amino-acid/L-tryptophan decarboxylase: BV82_1422.
  Se-Methyl-L-selenocysteine <=> Methaneselenol. Se-Methyl-L-selenocysteine + H2O <=> Pyruvate + Ammonia + Methaneselenol (R09366, EC 4.4.1.1). Catalysed by cystathionine gamma-lyase: BV82_3030.
  Selenohomocysteine <=> L-Selenomethionine. Selenohomocysteine + 5-Methyltetrahydropteroyltri-L-glutamate <=> L-Selenomethionine + Tetrahydropteroyltri-L-glutamate (R09365, EC 2.1.1.13, 2.1.1.14). Catalysed by 5-methyltetrahydrofolate--homocysteine methyltransferase: metH; 5-methyltetrahydropteroyltriglutamate--homocysteine methyltransferase: metE.
  L-Selenomethionine <=> Methaneselenol. L-Selenomethionine + H2O <=> Methaneselenol + Ammonia + 2-Oxobutanoate (R04770, EC 4.4.1.1, 4.4.1.11). Catalysed by cystathionine gamma-lyase: BV82_3030; methionine-gamma-lyase: BV82_4666.
  L-Selenomethionine <=> Selenomethionyl-tRNA(Met). ATP + L-Selenomethionine + tRNA(Met) <=> AMP + Diphosphate + Selenomethionyl-tRNA(Met) (R04773, EC 6.1.1.10). Catalysed by methionyl-tRNA synthetase: metG (BV82_4403).
  Guanosine 3'-phosphate <=> Guanosine. Guanosine 3'-phosphate + H2O <=> Guanosine + Orthophosphate (R02148, EC 3.1.3.6). Catalysed by 5'/3'-nucleotidase: surE.
  Ethanol <=> Acetaldehyde. Ethanol + 2 Ferricytochrome c <=> 2 Ferrocytochrome c + Acetaldehyde + 2 H+ (R05198, EC 1.1.2.8). Catalysed by alcohol dehydrogenase (cytochrome c): exaA (BV82_2997).
  trans-3-Chloroacrylic acid <=> trans-3-Chloroallyl aldehyde. trans-3-Chloroallyl aldehyde + H2O <=> trans-3-Chloroacrylic acid + 2 H+ (R05237, EC 1.2.1.3). Catalysed by aldehyde dehydrogenase (NAD+): BV82_5128.
  trans-3-Chloroallyl aldehyde <=> trans-3-Chloro-2-propene-1-ol. trans-3-Chloro-2-propene-1-ol + NAD+ <=> trans-3-Chloroallyl aldehyde + NADH + H+ (R05233, EC 1.1.1.1). Catalysed by S-(hydroxymethyl)glutathione dehydrogenase / alcohol dehydrogenase: BV82_0554; alcohol dehydrogenase: yiaY.
  cis-3-Chloroacrylic acid <=> cis-3-Chloroallyl aldehyde. cis-3-Chloroallyl aldehyde + H2O <=> cis-3-Chloroacrylic acid + 2 H+ (R05238, EC 1.2.1.3). Catalysed by aldehyde dehydrogenase (NAD+): BV82_5128.
  cis-3-Chloroallyl aldehyde <=> cis-3-Chloro-2-propene-1-ol. cis-3-Chloro-2-propene-1-ol + NAD+ <=> cis-3-Chloroallyl aldehyde + NADH + H+ (R05234, EC 1.1.1.1). Catalysed by S-(hydroxymethyl)glutathione dehydrogenase / alcohol dehydrogenase: BV82_0554; alcohol dehydrogenase: yiaY.
  Chloroacetic acid <=> Chloroacetaldehyde. Chloroacetaldehyde + NAD+ + H2O <=> Chloroacetic acid + NADH + H+ (R05286, EC 1.2.1.3). Catalysed by aldehyde dehydrogenase (NAD+): BV82_5128.
  Chloroacetaldehyde <=> 2-Chloroethanol. 2-Chloroethanol + 2 Ferricytochrome c <=> Chloroacetaldehyde + 2 Ferrocytochrome c + 2 H+ (R05285, EC 1.1.2.8). Catalysed by alcohol dehydrogenase (cytochrome c): exaA.
  Cobalt-precorrin 3 <=> Cobalt-precorrin 4. Cobalt-precorrin 3 + S-Adenosyl-L-methionine <=> Cobalt-precorrin 4 + S-Adenosyl-L-homocysteine (R05809, EC 2.1.1.131). Catalysed by cobalt-precorrin 5A hydrolase / cobalt-factor III methyltransferase / precorrin-3B C17-methyltransferase: cobJ.
  L-Allothreonine <=> Glycine. L-Allothreonine <=> Glycine + Acetaldehyde (R06171, EC 4.1.2.48). Catalysed by threonine aldolase: BV82_1814.
  2-Fluorobenzoate <=> 2-Fluorocyclohexadiene-cis,cis-1,2-diol-1-carboxylate. 2-Fluorobenzoate + NADH + H+ + Oxygen <=> 2-Fluorocyclohexadiene-cis,cis-1,2-diol-1-carboxylate + NAD+ (R08100, EC 1.14.12.10). Catalysed by benzoate/toluate 1,2-dioxygenase subunit alpha: benA; benzoate/toluate 1,2-dioxygenase subunit beta: benB; benzoate/toluate 1,2-dioxygenase reductase component: BV82_2264.
  3-Fluorobenzoate <=> 5-Fluorocyclohexadiene-cis,cis-1,2-diol-1-carboxylate. 3-Fluorobenzoate + NADH + H+ + Oxygen <=> 5-Fluorocyclohexadiene-cis,cis-1,2-diol-1-carboxylate + NAD+ (R08109, EC 1.14.12.10). Catalysed by benzoate/toluate 1,2-dioxygenase subunit alpha: benA; benzoate/toluate 1,2-dioxygenase subunit beta: benB; benzoate/toluate 1,2-dioxygenase reductase component: BV82_2264.
  5-Fluorocyclohexadiene-cis,cis-1,2-diol-1-carboxylate <=> 4-Fluorocatechol. 5-Fluorocyclohexadiene-cis,cis-1,2-diol-1-carboxylate + NAD+ <=> 4-Fluorocatechol + NADH + CO2 + H+ (R08112, EC 1.3.1.25). Catalysed by dihydroxycyclohexadiene carboxylate dehydrogenase: BV82_2263.
  4-Fluorocatechol <=> 3-Fluoro-cis,cis-muconate. 4-Fluorocatechol + Oxygen <=> 3-Fluoro-cis,cis-muconate (R08115, EC 1.13.11.1). Catalysed by catechol 1,2-dioxygenase: catA.
  3-Fluoro-cis,cis-muconate <=> 4-Fluoromuconolactone (R08116, EC 5.5.1.1). Catalysed by muconate cycloisomerase: BV82_2262.
  4-Fluorobenzoate <=> 4-Fluorocyclohexadiene-cis,cis-1,2-diol-1-carboxylate. 4-Fluorobenzoate + NADH + H+ + Oxygen <=> 4-Fluorocyclohexadiene-cis,cis-1,2-diol-1-carboxylate + NAD+ (R08110, EC 1.14.12.10). Catalysed by benzoate/toluate 1,2-dioxygenase subunit alpha: benA; benzoate/toluate 1,2-dioxygenase subunit beta: benB; benzoate/toluate 1,2-dioxygenase reductase component: BV82_2264.
  4-Fluorocyclohexadiene-cis,cis-1,2-diol-1-carboxylate <=> 4-Fluorocatechol. 4-Fluorocyclohexadiene-cis,cis-1,2-diol-1-carboxylate + NAD+ <=> 4-Fluorocatechol + NADH + CO2 + H+ (R08113, EC 1.3.1.25). Catalysed by dihydroxycyclohexadiene carboxylate dehydrogenase: BV82_2263.
  FADH2 <=> FAD. FADH2 + NAD+ <=> FAD + NADH + H+ (R09748, EC 1.5.1.36). Catalysed by 4-hydroxyphenylacetate 3-hydroxylase, reductase component: BV82_1424.
  Reduced riboflavin <=> Riboflavin. Reduced riboflavin + NAD+ <=> Riboflavin + NADH + H+ (R09750, EC 1.5.1.36). Catalysed by 4-hydroxyphenylacetate 3-hydroxylase, reductase component: BV82_1424.
  Linamarin <=> Acetone cyanohydrin. Linamarin + H2O <=> Acetone cyanohydrin + beta-D-Glucose (R10040, EC 3.2.1.21). Catalysed by beta-glucosidase: bglX.
  L-Allothreonine <=> L-2-Amino-3-oxobutanoic acid. L-Allothreonine + NADP+ <=> L-2-Amino-3-oxobutanoic acid + NADPH + H+ (R10851, EC 1.1.1.381). Catalysed by 3-hydroxy acid dehydrogenase / malonic semialdehyde reductase: BV82_5018.
  (S)-2-Aminobutanoate <=> 2-Oxobutanoate. (S)-2-Aminobutanoate + 2-Oxoglutarate <=> 2-Oxobutanoate + L-Glutamate (R10991, EC 2.6.1.42). Catalysed by branched-chain amino acid aminotransferase: BV82_3793.
  (S)-2-Aminobutanoate <=> gamma-L-Glutamyl-L-2-aminobutyrate. ATP + L-Glutamate + (S)-2-Aminobutanoate <=> ADP + Orthophosphate + gamma-L-Glutamyl-L-2-aminobutyrate (R10993, EC 6.3.2.2). Catalysed by glutamate---cysteine ligase: BV82_1680.
  gamma-L-Glutamyl-L-2-aminobutyrate <=> Ophthalmate. ATP + gamma-L-Glutamyl-L-2-aminobutyrate + Glycine <=> ADP + Orthophosphate + Ophthalmate (R10994, EC 6.3.2.3). Catalysed by glutathione synthase: gshB.
  H. pylori KDO2-lipid IVA <=> Stearoyl-KDO2-lipid IVA. Octadecanoyl-[acyl-carrier protein] + H. pylori KDO2-lipid IVA <=> Stearoyl-KDO2-lipid IVA + Acyl-carrier protein (R12193, EC 2.3.1.-). Catalysed by Kdo2-lipid IVA lauroyltransferase/acyltransferase: BV82_2311, BV82_4213.
  Acyl-[acyl-carrier protein] <=> Acyl phosphate. Acyl-[acyl-carrier protein] + Orthophosphate <=> Acyl phosphate + Acyl-carrier protein (R12240, EC 2.3.1.274). Catalysed by phosphate acyltransferase: plsX (BV82_4058).
  Daidzin <=> Daidzein. Daidzin + H2O <=> Daidzein + beta-D-Glucose (R13051, EC 3.2.1.21). Catalysed by beta-glucosidase: bglX.
  2-Aminoethylphosphonate <=> Phosphonoacetaldehyde. 2-Aminoethylphosphonate + Oxygen + H2O <=> Phosphonoacetaldehyde + Ammonia + Hydrogen peroxide (R13389, EC 1.5.3.27). Catalysed by 2-(methylaminoethyl)phosphonate oxidase: BV82_2502.
  Acyl-[acyl-carrier protein] + Malonyl-[acyl-carrier protein] <=> 3-Oxoacyl-[acyl-carrier protein] + CO2 + Acyl-carrier protein (R02768, EC 2.3.1.179, 2.3.1.41). Catalysed by 3-oxoacyl-[acyl-carrier-protein] synthase I: fabB, BV82_2579; 3-oxoacyl-[acyl-carrier-protein] synthase II: BV82_2576, fabF.

[Other genes on the map]
  ccoN (BV82_0997): cytochrome-c oxidase, cbb3-type subunit I [K00404; EC 7.1.1.9]
  ccoN (BV82_1002): cytochrome-c oxidase, cbb3-type subunit I [K00404; EC 7.1.1.9]
  ccoN (BV82_15255): cytochrome-c oxidase, cbb3-type subunit I [K00404; EC 7.1.1.9]
  ccoO (BV82_0996): cytochrome-c oxidase, cbb3-type subunit II [K00405]
  ccoO (BV82_1001): cytochrome-c oxidase, cbb3-type subunit II [K00405]
  ccoP (BV82_0994): cytochrome-c oxidase, cbb3-type subunit III [K00406]
  ccoP (BV82_0999): cytochrome-c oxidase, cbb3-type subunit III [K00406]
  BV82_0995: CcoQ/FixQ family Cbb3-type cytochrome c oxidase assembly chaperone [K00407]
  BV82_1000: CcoQ/FixQ family Cbb3-type cytochrome c oxidase assembly chaperone [K00407]
  petA (BV82_4656): ubiquinol-cytochrome c reductase iron-sulfur subunit [K00411; EC 7.1.1.8]
  BV82_4655: cytochrome bc complex cytochrome b subunit [K00412]
  BV82_4654: cytochrome c1 [K00413]
  BV82_2450: acyl-CoA desaturase [K00507; EC 1.14.19.1]
  atpB (BV82_2285): F0F1 ATP synthase subunit A [K02108]
  BV82_2283: F0F1 ATP synthase subunit B [K02109]
  atpE (BV82_00695): F0F1 ATP synthase subunit C [K02110]
  atpA (BV82_2281): F0F1 ATP synthase subunit alpha [K02111; EC 7.1.2.2, 7.2.2.1]
  atpD (BV82_2279): F0F1 ATP synthase subunit beta [K02112; EC 7.1.2.2, 7.2.2.1]
  BV82_2282: F0F1 ATP synthase subunit delta [K02113]
  BV82_2278: F0F1 ATP synthase subunit epsilon [K02114]
  atpG (BV82_2280): F0F1 ATP synthase subunit gamma [K02115]
  BV82_2347: cytochrome c oxidase assembly protein [K02258]
  ctaD (BV82_2346): cytochrome c oxidase subunit I [K02274; EC 7.1.1.9]
  coxB (BV82_2345): cytochrome c oxidase subunit II [K02275; EC 7.1.1.9]
  BV82_2348: cytochrome c oxidase subunit 3 [K02276; EC 7.1.1.9]
  BV82_0205: cytochrome o ubiquinol oxidase subunit III [K02299]
  cyoD (BV82_0206): cytochrome o ubiquinol oxidase subunit IV [K02300]
  waaC (BV82_1845): lipopolysaccharide heptosyltransferase I [K02841; EC 2.4.99.23]
  waaF (BV82_1844): lipopolysaccharide heptosyltransferase II [K02843; EC 2.4.99.24]
  BV82_1846: glycosyltransferase family 4 protein [K02844; EC 2.4.1.-]
  rfaP (BV82_1847): lipopolysaccharide core heptose(I) kinase RfaP [K02848; EC 2.7.1.235]
  BV82_4642: penicillin-binding protein 2 [K03587; EC 3.4.16.4]
  mtgA (BV82_2536): monofunctional biosynthetic peptidoglycan transglycosylase [K03814; EC 2.4.99.28]
  BV82_3504: NAD(P)/FAD-dependent oxidoreductase [K03885; EC 1.6.5.9]
  BV82_4779: NAD(P)/FAD-dependent oxidoreductase [K03885; EC 1.6.5.9]
  mrcB (BV82_4817): penicillin-binding protein 1B [K05365; EC 2.4.99.28, 3.4.16.4]
  BV82_2560: penicillin-binding protein 1A [K05366; EC 2.4.99.28, 3.4.16.4]
  pbpC (BV82_2879): peptidoglycan glycosyltransferase PbpC [K05367; EC 2.4.99.28]
  mrdA (BV82_4935): penicillin-binding protein 2 [K05515; EC 3.4.16.4]
  BV82_4931: D-alanyl-D-alanine carboxypeptidase [K07258; EC 3.4.16.4]
  dacB (BV82_3953): D-alanyl-D-alanine carboxypeptidase/D-alanyl-D-alanine-endopeptidase [K07259; EC 3.4.16.4, 3.4.21.-]
  BV82_3251: c-type cytochrome [K08738]
  BV82_3751: lysine N(6)-hydroxylase/L-ornithine N(5)-oxygenase family protein [K10531; EC 1.14.13.195, 1.14.13.196]
  BV82_2507: haloacid dehalogenase-like hydrolase [K21830; EC 3.1.3.75]
  BV82_3232: SCP2 sterol-binding domain-containing protein [K24843]

[Modules complete in this genome]
  Valine/isoleucine biosynthesis, pyruvate => valine / 2-oxobutanoate => isoleucine (M00019)
  Serine biosynthesis, glycerate-3P => serine (M00020)
  Cysteine biosynthesis, serine => cysteine (M00021)
  Shikimate pathway, phosphoenolpyruvate + erythrose-4P => chorismate (M00022)
  Tryptophan biosynthesis, chorismate => tryptophan (M00023)
  Phenylalanine biosynthesis, chorismate => phenylpyruvate => phenylalanine (M00024)
  Riboflavin biosynthesis, plants and bacteria, GTP => riboflavin/FMN/FAD (M00125)
  Tetrahydrofolate biosynthesis, GTP => THF (M00126)
  Histidine biosynthesis, PRPP => histidine (M00026)
  Ornithine biosynthesis, glutamate => ornithine (M00028)
  Pyrimidine degradation, uracil => beta-alanine, thymine => 3-aminoisobutanoate (M00046)
  De novo purine biosynthesis, PRPP + glutamine => IMP (M00048)
  Adenine ribonucleotide biosynthesis, IMP => ADP,ATP (M00049)
  Guanine ribonucleotide biosynthesis, IMP => GDP,GTP (M00050)
  Pyrimidine ribonucleotide biosynthesis, UMP => UDP/UTP,CDP/CTP (M00052)
  Cytochrome c oxidase, cbb3-type (M00156)
  Deoxyribonucleotide biosynthesis, ADP/GDP/CDP/UDP => dATP/dGTP/dCTP/dUTP (M00053)
  Leucine degradation, leucine => acetoacetate + acetyl-CoA (M00036)
  Tyrosine biosynthesis, chorismate => arogenate => tyrosine (M00040)
  beta-Oxidation, acyl-CoA synthesis (M00086)
  CMP-KDO biosynthesis, ribulose-5P => CMP-KDO (M00063)
  ADP-LDmanHep biosynthesis, sedoheptulose-7P => ADP-LDmanHep (M00064)
  Cysteine biosynthesis, homocysteine + serine => cysteine (M00338)
  Tyrosine degradation, tyrosine => homogentisate (M00044)
  Histidine degradation, histidine => N-formiminoglutamate => glutamate (M00045)
  NADH:quinone oxidoreductase, prokaryotes (M00144)
  Succinate dehydrogenase, prokaryotes (M00149)
  Citrate cycle, first carbon oxidation, oxaloacetate => 2-oxoglutarate (M00010)
  Citrate cycle, second carbon oxidation, 2-oxoglutarate => oxaloacetate (M00011)
  Glycolysis, core module involving three-carbon compounds (M00002)
  Gluconeogenesis, oxaloacetate => fructose-6P (M00003)
  Pentose phosphate pathway (Pentose phosphate cycle) (M00004)
  PRPP biosynthesis, ribose-5P => PRPP (M00005)
  Pentose phosphate pathway, oxidative phase, glucose-6P => ribulose-5P (M00006)
  NAD biosynthesis, aspartate => quinolinate => NAD (M00115)
  Ubiquinone biosynthesis, prokaryotes, chorismate (+ polyprenyl-PP) => ubiquinol (M00117)
  Glutathione biosynthesis, glutamate => glutathione (M00118)
  Pentose phosphate pathway, non-oxidative phase, fructose-6P => ribose-5P (M00007)
  Entner-Doudoroff pathway, glucose-6P => glyceraldehyde-3P + pyruvate (M00008)
  Citrate cycle (TCA cycle, Krebs cycle) (M00009)
  Proline biosynthesis, glutamate => proline (M00015)
  Lysine biosynthesis, succinyl-DAP pathway, aspartate => lysine (M00016)
  Threonine biosynthesis, aspartate => homoserine => threonine (M00018)
  Coenzyme A biosynthesis, pantothenate => CoA (M00120)
  Heme biosynthesis, plants and bacteria, glutamate => heme (M00121)
  Cobalamin biosynthesis, cobyrinate a,c-diamide => cobalamin (M00122)
  Biotin biosynthesis, pimeloyl-ACP/CoA => biotin (M00123)
  Pyridoxal phosphate biosynthesis, erythrose-4P => pyridoxal-P (M00124)
  Assimilatory sulfate reduction, sulfate => H2S (M00176)
  Homoprotocatechuate degradation, homoprotocatechuate => 2-oxohept-3-enedioate (M00533)
  Cytochrome bc1 complex respiratory unit (M00151)
  Cytochrome c oxidase, prokaryotes (M00155)
  UDP-Glc biosynthesis, Glc => UDP-Glc (M00549)
  Betaine biosynthesis, choline => betaine (M00555)
  Glycine cleavage system (M00621)
  Cytochrome o ubiquinol oxidase (M00417)
  Dissimilatory nitrate reduction, nitrate => ammonia (M00530)
  Benzoate degradation, benzoate => catechol / methylbenzoate => methylcatechol (M00551)
  Catechol ortho-cleavage, catechol => 3-oxoadipate (M00568)
  Isoleucine biosynthesis, threonine => 2-oxobutanoate => isoleucine (M00570)
  F-type ATPase, prokaryotes and chloroplasts (M00157)
  Leucine biosynthesis, 2-oxoisovalerate => 2-oxoisocaproate (M00432)
  Fatty acid biosynthesis, initiation (M00082)
  Fatty acid biosynthesis, elongation (M00083)
  Pyruvate oxidation, pyruvate => acetyl-CoA (M00307)
  beta-Oxidation (M00087)
  Phosphatidylethanolamine (PE) biosynthesis, PA => PS => PE (M00093)
  Arginine biosynthesis, ornithine => arginine (M00844)
  Siroheme biosynthesis, glutamyl-tRNA => siroheme (M00846)
  dTDP-L-Rha biosynthesis, Glc-1P => dTDP-L-Rha (M00793)
  Arginine succinyltransferase pathway, arginine => glutamate (M00879)
  Lipoic acid biosynthesis, plants and bacteria, octanoyl-ACP => dihydrolipoyl-E2/H (M00881)
  Molybdenum cofactor biosynthesis, GTP => molybdenum cofactor (M00880)
  Pyrimidine deoxyribonucleotide biosynthesis, UDP => dTTP (M00938)
  Betaine degradation, bacteria, betaine => pyruvate (M00975)
  D-Arginine racemization, D-arginine => L-arginine (M00947)
  Hydroxyproline degradation, trans-4-hydroxy-L-proline => 2-oxoglutarate (M00948)
  Proline degradation, proline => glutamate (M00970)
  Lysine degradation, bacteria, L-lysine => glutarate => succinate/acetyl-CoA (M00957)
  Guanine ribonucleotide degradation, GMP => Urate (M00959)
  UDP-GlcNAc biosynthesis, prokaryotes, Fru-6P => UDP-GlcNAc (M00909)
  Adenine ribonucleotide degradation, AMP => Urate (M00958)
  Ubiquinone biosynthesis, O2-independent, prokaryotes, chorismate (+ polyprenyl-PP) => ubiquinol (M00989)
  UDP-MurNAc biosynthesis, Fru-6P => UDP-MurNAc (M00995)
  PreQ1 biosynthesis, GTP => 7-Aminomethyl-7-deazaguanine (M00988)
  UDP-GlcA/GalA biosynthesis, UDP-Glc => UDP-GlcA => UDP-GalA (M00999)
  UDP-MurNAc biosynthesis, anhMurNAc => UDP-MurNAc (M00996)
  Methylcitrate cycle (M00982)
  GDP-Man biosynthesis, Fru-6P => GDP-Man (M01000)

[Related pathways]
  Glycolysis / Gluconeogenesis; Citrate cycle (TCA cycle); Pentose phosphate pathway; Pentose and glucuronate interconversions; Fructose and mannose metabolism; Galactose metabolism; Ascorbate and aldarate metabolism; Fatty acid biosynthesis; Fatty acid degradation; Ubiquinone and other terpenoid-quinone biosynthesis; Oxidative phosphorylation; Arginine biosynthesis; Purine metabolism; Pyrimidine metabolism; Alanine, aspartate and glutamate metabolism; Glycine, serine and threonine metabolism; Monobactam biosynthesis; Cysteine and methionine metabolism; Valine, leucine and isoleucine degradation; Valine, leucine and isoleucine biosynthesis; Lysine biosynthesis; Lysine degradation; Arginine and proline metabolism; Carbapenem biosynthesis; Histidine metabolism; Tyrosine metabolism; Phenylalanine metabolism; Chlorocyclohexane and chlorobenzene degradation; Benzoate degradation; Fluorobenzoate degradation; Tryptophan metabolism; Phenylalanine, tyrosine and tryptophan biosynthesis; Novobiocin biosynthesis; beta-Alanine metabolism; Taurine and hypotaurine metabolism; Phosphonate and phosphinate metabolism; Selenocompound metabolism; Cyanoamino acid metabolism; D-Amino acid metabolism; Glutathione metabolism; Starch and sucrose metabolism; Amino sugar and nucleotide sugar metabolism; Streptomycin biosynthesis; Polyketide sugar unit biosynthesis; Acarbose and validamycin biosynthesis; Lipopolysaccharide biosynthesis; O-Antigen nucleotide sugar biosynthesis; Exopolysaccharide biosynthesis; Peptidoglycan biosynthesis; Teichoic acid biosynthesis; Glycerolipid metabolism; Inositol phosphate metabolism; Glycerophospholipid metabolism; alpha-Linolenic acid metabolism; Pyruvate metabolism; Xylene degradation; Toluene degradation; Chloroalkane and chloroalkene degradation; Naphthalene degradation; Aminobenzoate degradation; Glyoxylate and dicarboxylate metabolism; Nitrotoluene degradation; Propanoate metabolism; Styrene degradation; Butanoate metabolism; C5-Branched dibasic acid metabolism; One carbon pool by folate; Methane metabolism; Carbon fixation by Calvin cycle; Other carbon fixation pathways; Thiamine metabolism; Riboflavin metabolism; Vitamin B6 metabolism; Nicotinate and nicotinamide metabolism; Pantothenate and CoA biosynthesis; Biotin metabolism; Lipoic acid metabolism; Folate biosynthesis; Porphyrin metabolism; Terpenoid backbone biosynthesis; Carotenoid biosynthesis; Pinene, camphor and geraniol degradation; Nitrogen metabolism; Sulfur metabolism; Caprolactam degradation; Degradation of flavonoids; Biosynthesis of various other secondary metabolites; Biosynthesis of various plant secondary metabolites; Biosynthesis of unsaturated fatty acids; Biosynthesis of siderophore group nonribosomal peptides
